output_pathwaytools_HS (PaulineGHG/aucomana): pyrimidine deoxyribonucleotides de novo biosynthesis II
Organism: an organism or community that the file does not name
7 reactions and 8 genes.

1. anaerobic ribonucleoside-triphosphate reductase
   formate + CTP + H+ -> dCTP + CO2 + H2O  (cytosol)
   Genes: CP000802_1_4491

2. deoxycytidine triphosphate deaminase
   H+ + dCTP + H2O -> ammonium + dUTP  (cytosol)
   Genes: CP000802_1_2193

3. dUTP diphosphatase
   dUTP + H2O -> H+ + dUMP + diphosphate  (cytosol)
   Genes: CP000802_1_3851

4. thymidylate synthase
   a 5,10-methylenetetrahydrofolate + dUMP -> dTMP + a 7,8-dihydrofolate  (cytosol)
   Genes: CP000802_1_2966

5. flagellar L-ring protein FlgH
   ATP + dTMP -> ADP + dTDP  (cytosol)
   Genes: (CP000802_1_1196) or (CP000802_1_1215) or (CP000802_1_1160)

6. nucleoside diphosphate kinase
   dTDP + ATP -> dTTP + ADP  (cytosol)
   Genes: CP000802_1_2656

7. anaerobic ribonucleoside-triphosphate reductase
   formate + UTP + H+ -> dUTP + CO2 + H2O  (cytosol)
   Genes: CP000802_1_4491

Genes: CP000802_1_2193, CP000802_1_2656, CP000802_1_1196, CP000802_1_1215, CP000802_1_1160, CP000802_1_3851, CP000802_1_4491, CP000802_1_2966